One subsystem of metaCycRxns (SysBioChalmers/RAVEN), a genome-scale metabolic model of an organism or community that the file does not name: 3 reactions.

1. (S)(+)-Allantoin amidohydrolase, EC 3.5.2.5
   (S)-(+)-allantoin + H2O => Allantoate + H+

2. allantoate amidinohydrolase (decarboxylating), EC 3.5.3.9
   Allantoate + 2 H+ + H2O => NH3 + CO2 + Ureidoglycine

3. Ureidoglycine aminohydrolase, EC 3.5.3.26
   Ureidoglycine + H2O => NH3 + Ureidoglycolate

Subsystem: allantoin degradation to ureidoglycolate II (ammonia producing)